# Cardiolipin Biosynthesis CL(10:0/i-21:0/i-22:0/24:0) (SMP0182383)

Organism: Homo sapiens
Category: Metabolite Pathway / Metabolic

## Summary
Cardiolipin (CL) is an important component of the inner mitochondrial membrane where it constitutes about 20% of the total lipid composition. It is essential for the optimal function of numerous enzymes that are involved in mitochondrial energy metabolism (Wikipedia). Cardiolipin biosynthesis occurs mainly in the mitochondria, but there also exists an alternative synthesis route for CDP-diacylglycerol that takes place in the endoplasmic reticulum. This second route may supplement this pathway. All membrane-localized enzymes are coloured dark green in the image. First, dihydroxyacetone phosphate (or glycerone phosphate) from glycolysis is used by the cytosolic enzyme glycerol-3-phosphate dehydrogenase [NAD(+)] to synthesize sn-glycerol 3-phosphate. Second, the mitochondrial outer membrane enzyme glycerol-3-phosphate acyltransferase esterifies an acyl-group to the sn-1 position of sn-glycerol 3-phosphate to form 1-acyl-sn-glycerol 3-phosphate (lysophosphatidic acid or LPA). Third, the enzyme 1-acyl-sn-glycerol-3-phosphate acyltransferase converts LPA into phosphatidic acid (PA or 1,2-diacyl-sn-glycerol 3-phosphate) by esterifying an acyl-group to the sn-2 position of the glycerol backbone. PA is then transferred to the inner mitochondrial membrane to continue cardiolipin synthesis. Fourth, magnesium-dependent phosphatidate cytidylyltransferase catalyzes the conversion of PA into CDP-diacylglycerol. Fifth, CDP-diacylglycerol--glycerol-3-phosphate 3-phosphatidyltransferase synthesizes phosphatidylglycerophosphate (PGP). Sixth, phosphatidylglycerophosphatase and protein-tyrosine phosphatase dephosphorylates PGP to form phosphatidylglycerol (PG). Last, cardiolipin synthase catalyzes the synthesis of cardiolipin by transferring a phosphatidyl group from a second CDP-diacylglycerol to PG. It requires a divalent metal cation cofactor.

## References
PMID 16678169, PMID 21173190, PMID 22409430, PMID 18238778, PMID 16460752, PMID 24549054, PMID 7772607, PMID 14702039, PMID 17974005